bja00500 in an organism or community that the file does not name
Subsystem of Supplementary_file_-_S4 (zoey-rw/soil_microbe_GEMs), a genome-scale metabolic model of an organism or community that the file does not name. It holds 6 reactions and 7 genes.

- H2O + Maltose => 2 alpha-D-Glucose in the cytoplasm. maltose glucohydrolase (EC 3.2.1.20), encoded by blr0901.
- alpha-D-Glucose 6-phosphat + UDPglucose <=> 2 H+ + UDP + alpha,alpha'-Trehalose 6-phosphate in the cytoplasm. UDPglucose:D-glucose-6-phosphate 1-alpha-D-glucosyltransferase (EC 2.4.1.15), encoded by bll0322.
- H2O + alpha,alpha'-Trehalose 6-phosphate => Phosphate + Trehalose in the cytoplasm. Trehalose-6-phosphate phosphohydrolase (EC 3.1.3.12), encoded by bll0323.
- Maltose <=> Trehalose in the cytoplasm. Maltose alpha-D-glucosylmutase (EC 5.4.99.16), encoded by blr6767.
- H2O + D-Glucosid => alpha-D-Glucose + RO in the cytoplasm. D-Glucoside glucohydrolase (EC 3.2.1.21), encoded by bll6177 or blr1365 or blr4657.
- RO + UDPglucose => H+ + D-Glucosid + UDP in the cytoplasm. UDP-glucose:beta-D-glucosyltransferase (acceptor-unspecific) (EC 2.4.1.35), no gene assigned.